One subsystem of model_alt (HerbertYao/algal-pcFBA), a genome-scale metabolic model of Chlamydomonas reinhardtii: 21 reactions.

Boundary reactions, cytosol, leaves the system: Asn(-b1)GlcNAc(4-b1)GlcNAc(4-b1)Man[(6-a1)Man](3-a1)Man; Calcitriol; Ferricytochrome b5; Homocarnosine; Sodium; photon (281 to 306 nm, UVB); 1,2-Diacyl-sn-glycerol (1-(11Z)-octadecenoyl,2-hexadecanoyl, 18:1(11Z)/16:0); 1,2-Diacyl-sn-glycerol (1-(9Z)-octadecenoyl,2-hexadecanoyl, 18:1(9Z)/16:0); 5'-Deoxyadenosine; 1,3-beta-D-Glucan (Callose); (2R,3Z)-phycocyanobilin; Triacylglycerol (16:0/18:1(11Z)/18:0).

Boundary reactions, mitochondria, leaves the system: (R)-3-Hydroxybutanoate; L-Glutamate 5-semialdehyde; Sodium; Ureidoglycine; (-)-Ureidoglycolate; S-Adenosyl-4-methylthio-2-oxobutanoate.

Boundary reactions, glyoxysome, leaves the system: (R)-3-Hydroxybutanoate; Sodium.

Boundary reactions, flagellum, leaves the system: 1,3-beta-D-Glucan (Callose).

Subsystem: Demand